Phenylalanine metabolism in Homo sapiens
Subsystem of iPSC_DA (opencobra/cobratoolbox), a genome-scale metabolic model of Homo sapiens. It holds 10 reactions and 16 genes.

reaction | equation | compartment | EC | gene rule | PMID
Phenylalanine Transaminase, Mitochondrial | 2-Oxoglutarate + L-Phenylalanine ⇌ L-Glutamate + Keto-Phenylpyruvate | mitochondrion | 2.6.1.1, 2.6.1.5, 2.6.1.57 | (TAT) or (GOT2) | -
L-Phenylalanine, Tetrahydrobiopterin:Oxygen Oxidoreductase (4-Hydroxylating) | Oxygen + 5,6,7,8-Tetrahydrobiopterin + L-Phenylalanine → L-Tyrosine + 4A-Hydroxytetrahydrobiopterin | cytosol | - | PAH | -
Phenylalanine Transaminase | 2-Oxoglutarate + L-Phenylalanine ⇌ L-Glutamate + Keto-Phenylpyruvate | cytosol | 2.6.1.1, 2.6.1.5, 2.6.1.57 | GOT1 | -
Phenylpyruvate:Oxygen Oxidoreductase (Hydroxylating, Decarboxylating) | Oxygen + Keto-Phenylpyruvate → CO2 + 2-Hydroxyphenylacetate | cytosol | 1.13.11.27 | HPD | -
Catechol O-Methyltransferase | S-Adenosyl-L-Methionine + 3,4-Dihydroxymandelate ⇌ H+ + S-Adenosyl-L-Homocysteine + 3-Methoxy-4-Hydroxymandelate | cytosol | - | COMT or LRTOMT | -
Thyroxine 5'-Deiodinase | NADP+ + Iodide + 3,3-Diiodo-L-Thyronine ⇌ NADPH + 3,3,5-Triiodo-L-Thyronine | cytosol | - | DIO3 or DIO2 or DIO1 | -
Thyroxine 5'-Deiodinase | NADP+ + Iodide + 3,3-Diiodo-L-Thyronine ⇌ NADPH + 3,3',5'-Triiodothyronine | cytosol | - | DIO2 or DIO1 | -
HMR 6876 | 2-Carboxy-2,3-Dihydro-5,6-Dihydroxyindole + L-Dopaquinone ⇌ L-Dopa + L-Dopachromate | cytosol | - | - | -
L-Phenylalanine:Oxygen Oxidoreductase (Decarboxylating) | Oxygen + L-Phenylalanine → H2O + CO2 + 2-Phenylacetamide | cytosol | - | PRDX6 or EPX or PXDN or PXDNL or LPO | -
2-Phenylacetamide Amidohydrolase | H2O + 2-Phenylacetamide → Ammonium + Phenylacetate | cytosol | - | FAAH2 | -